P1_C12 (Mvgnu/glyclact): Folate Metabolism
Organism: an organism or community that the file does not name
8 reactions and 10 genes.
The model file names no subsystems; reactions are grouped by the subsystem or pathway that their identifiers have in BiGG, VMH, KEGG or MetaCyc, so a group may be only a fragment of its pathway.

1. Glycolaldehyde dehydrogenase, EC 1.2.1.21
   Glycolaldehyde + H2O + Nicotinamide adenine dinucleotide -> Glycolate + 2 H+ + Nicotinamide adenine dinucleotide - reduced  (cytosol)
   Genes: FDLLJNEI_01099

2. Aminomethyltransferase, EC 2.1.2.10
   5-Formyltetrahydrofolate + H+ -> H2O + 5,10-Methenyltetrahydrofolate  (cytosol)
   Genes: FDLLJNEI_01834

3. Methenyltetrahydrofolate cyclohydrolase, EC 1.5.1.15, 3.5.4.9
   H2O + 5,10-Methenyltetrahydrofolate <-> 10-Formyltetrahydrofolate + H+  (cytosol)
   Genes: FDLLJNEI_01601

4. Formyltetrahydrofolate deformylase, EC 3.5.1.10
   10-Formyltetrahydrofolate + H2O -> Formate + H+ + 5,6,7,8-Tetrahydrofolate  (cytosol)
   Genes: FDLLJNEI_01234

5. Glycine Cleavage System, EC 1.4.4.2, 1.8.1.4, 2.1.2.10
   Glycine + Nicotinamide adenine dinucleotide + 5,6,7,8-Tetrahydrofolate -> CO2 + 5,10-Methylenetetrahydrofolate + Nicotinamide adenine dinucleotide - reduced + Ammonium  (cytosol)
   Genes: FDLLJNEI_03471 or (FDLLJNEI_01824 and FDLLJNEI_01825 and FDLLJNEI_01826 and FDLLJNEI_03471)

6. Methylenetetrahydrofolate dehydrogenase (NADP), EC 1.5.1.5
   5,10-Methylenetetrahydrofolate + Nicotinamide adenine dinucleotide phosphate <-> 5,10-Methenyltetrahydrofolate + Nicotinamide adenine dinucleotide phosphate - reduced  (cytosol)
   Genes: FDLLJNEI_01601

7. Tetrahydrofolate aminomethyltransferase, EC 2.1.2.10
   H2O + 5,10-Methenyltetrahydrofolate -> 5-Formyltetrahydrofolate + H+  (cytosol)
   Genes: FDLLJNEI_03890

8. 5,10-methylenetetrahydrofolate reductase (NADH), EC 1.5.1.20
   2 H+ + 5,10-Methylenetetrahydrofolate + Nicotinamide adenine dinucleotide - reduced -> 5-Methyltetrahydrofolate + Nicotinamide adenine dinucleotide  (cytosol)
   Genes: FDLLJNEI_04298

Genes: FDLLJNEI_01834, FDLLJNEI_01234, FDLLJNEI_01099, FDLLJNEI_03471, FDLLJNEI_01824, FDLLJNEI_01825, FDLLJNEI_01826, FDLLJNEI_01601, FDLLJNEI_04298, FDLLJNEI_03890